One subsystem of Path2Models BMID000000141989, a genome-scale metabolic model of Methanosarcina acetivorans (strain ATCC 35395 / DSM 2834 / JCM 12185 / C2A): 9 reactions and 6 genes.
The model assigns no subsystems; reactions are grouped by the KEGG pathway of their KEGG reaction, so a group may be only a fragment of its pathway. Arrows are two-way because the pipeline did not curate directions.

1. Acetyl-CoA:acetyl-CoA C-acetyltransferase, EC 2.3.1.16, 2.3.1.9
   CoA + acetoacetyl-CoA(4-) <-> 2 acetyl-CoA(4-)  (intracellular)
   Genes: MA_RS21100

2. 3-(indol-3-yl)pyruvate carboxy-lyase [(2-indol-3-yl)acetaldehyde-forming], EC 4.1.1.43, 4.1.1.74
   H(+) + 3-(indol-3-yl)pyruvate <-> CO(2) + indole-3-acetaldehyde  (intracellular)
   Genes: MA_RS03115 or MetaCyc_GI2O_600_MONOMER

3. Indole-3-acetaldehyde:NAD+ oxidoreductase, EC 1.2.1.3
   H2O + indole-3-acetaldehyde + NAD(+) <-> 2 H(+) + NADH(2-) + indole-3-acetate  (intracellular)
   Genes: MA_RS15015

4. 5-Hydroxyindoleacetaldehyde:NAD+ oxidoreductase, EC 1.2.1.3
   2 H(+) + NADH(2-) + (5-hydroxyindol-3-yl)acetate <-> (5-hydroxyindol-3-yl)acetaldehyde + H2O + NAD(+)  (intracellular)
   Genes: MA_RS15015

5. 5-hydroxyindoleacetaldehyde:oxygen oxidoreductase, EC 1.2.3.1
   H(+) + (5-hydroxyindol-3-yl)acetate + hydrogen peroxide <-> (5-hydroxyindol-3-yl)acetaldehyde + H2O + dioxygen  (intracellular)
   Genes: MA_RS15015

6. R02670, EC 1.11.1.21, 1.11.1.6
   2 H(+) + 2 hydrogen peroxide + 2 superoxide + Cinnavalininate <-> 2 3-hydroxyanthranilate + 4 dioxygen  (intracellular)
   Genes: katG

7. N-Formylanthranilate amidohydrolase, EC 3.5.1.9
   H2O + N-formylanthranilate <-> H(+) + anthranilate + formate  (intracellular)
   Genes: MA_RS19525

8. N-Formyl-L-kynurenine amidohydrolase, EC 3.5.1.9
   H(+) + L-kynurenine zwitterion + formate <-> N-formyl-L-kynurenine zwitterion + H2O  (intracellular)
   Genes: MA_RS19525

9. Aryl-formylamine amidohydrolase, EC 3.5.1.9
   H2O + 5-hydroxy-N-formylkynurenine <-> H(+) + 5-hydroxy-L-kynurenine + formate  (intracellular)
   Genes: MA_RS19525

Subsystem: Tryptophan metabolism